SRR9220522.asm1 (Gibbons-Lab/2021_microbiome_course_data): Threonine and Lysine Metabolism
Organism: an organism or community that the file does not name
16 reactions and 20 genes.
The model file names no subsystems; reactions are grouped by the subsystem or pathway that their identifiers have in BiGG, VMH, KEGG or MetaCyc, so a group may be only a fragment of its pathway.

reaction | equation | compartment | EC | gene rule | PMID
ASPK: Aspartate kinase | L-Aspartate + ATP ⇌ 4-Phospho-L-aspartate + ADP | cytosol | 2.7.2.4 | k141_16_42 or k141_19_167 | -
ASAD: Aspartate-semialdehyde dehydrogenase | L-Aspartate 4-semialdehyde + NADP+ + Phosphate ⇌ 4-Phospho-L-aspartate + H+ + NADPH | cytosol | 1.2.1.11 | k141_19_169 | -
ATHRDHr: L-allo-threonine dehydrogenase | L-Allo-threonine + NADP+ ⇌ L-2-Amino-3-oxobutanoate + H+ + NADPH | cytosol | 1.1.1.381 | - | -
HSDy: Homoserine dehydrogenase (NADPH) | L-Homoserine + NADP+ ⇌ L-Aspartate 4-semialdehyde + H+ + NADPH | cytosol | 1.1.1.3 | k141_19_167 or k141_20_91 | -
DHDPS: Dihydrodipicolinate synthase | L-Aspartate 4-semialdehyde + Pyruvate → 2,3-Dihydrodipicolinate + 2 H2O + H+ | cytosol | - | k141_16_21 | -
DHDPRy: Dihydrodipicolinate reductase (NADPH) | 2,3-Dihydrodipicolinate + H+ + NADPH → NADP+ + 2,3,4,5-Tetrahydrodipicolinate | cytosol | 1.3.1.26 | k141_16_24 | -
THDPS: Tetrahydrodipicolinate succinylase | H2O + Succinyl-CoA + 2,3,4,5-Tetrahydrodipicolinate → CoA + N-Succinyl-2-L-amino-6-oxoheptanedioate | cytosol | 2.3.1.117 | k141_19_514 | -
SDPTA: Succinyldiaminopimelate transaminase | 2-Oxoglutarate + N-Succinyl-LL-2,6-diaminoheptanedioate ⇌ L-Glutamate + N-Succinyl-2-L-amino-6-oxoheptanedioate | cytosol | 2.6.1.17 | k141_10_39 or k141_10_515 or k141_17_161 or k141_19_230 or k141_9_19 | -
HSK: Homoserine kinase | ATP + L-Homoserine → ADP + H+ + O-Phospho-L-homoserine | cytosol | 2.7.1.39 | k141_20_92 | -
THRS: Threonine synthase | H2O + O-Phospho-L-homoserine → Phosphate + L-Threonine | cytosol | 4.2.3.1 | k141_10_480 | -
THRA: Threonine aldolase | L-Threonine → Acetaldehyde + Glycine | cytosol | 4.1.2.48, 4.1.2.5 | k141_10_479 or k141_10_70 | -
PTHRpp: Phospho-L-threonine phosphatase (periplasmic) | H2O + L-Threonine O-3-phosphate → Phosphate + L-Threonine | periplasm | 3.1.3 | k141_13_29 | -
SDPDS: Succinyl-diaminopimelate desuccinylase | H2O + N-Succinyl-LL-2,6-diaminoheptanedioate → LL-2,6-Diaminoheptanedioate + Succinate | cytosol | 3.5.1.18 | k141_19_274 | -
DAPE: Diaminopimelate epimerase | LL-2,6-Diaminoheptanedioate ⇌ Meso-2,6-Diaminoheptanedioate | cytosol | 5.1.1.7 | k141_17_208 | -
DAPDC: Diaminopimelate decarboxylase | Meso-2,6-Diaminoheptanedioate + H+ → CO2 + L-Lysine | cytosol | 4.1.1.20 | k141_20_90 | -
THRA2: L-allo-Threonine Aldolase | L-Allo-threonine → Acetaldehyde + Glycine | cytosol | - | k141_10_479 | -

Genes: k141_19_169, k141_16_42, k141_19_167, k141_20_90, k141_17_208, k141_16_24, k141_16_21, k141_20_91, k141_20_92, k141_13_29, k141_19_274, k141_10_39, k141_10_515, k141_17_161, k141_19_230, k141_9_19, k141_19_514, k141_10_479, k141_10_70, k141_10_480